Lactobacillus rhamnosus strain Pen (Tjmoutinho/Lactobacillus): Galactose metabolism
Organism: Lacticaseibacillus rhamnosus
15 reactions and 26 genes.
The model file names no subsystems; reactions are grouped by the subsystem or pathway that their identifiers have in BiGG, VMH, KEGG or MetaCyc, so a group may be only a fragment of its pathway.

1. UDPglucose 4-epimerase (rxn00214_c), EC 5.1.3.2
   UDP-glucose <-> UDP-galactose  (cytosol)
   Genes: 47715_._277_._peg_._1149 or 47715_._277_._peg_._2515

2. UTP:alpha-D-galactose-1-phosphate uridylyltransferase (rxn00355_c), EC 2.7.7.10
   UTP + D-Galactose 1-phosphate <-> PPi + UDP-galactose  (cytosol)
   Genes: 47715_._277_._peg_._2514

3. a-galactosidase (stachyose) (rxn02596_c), EC 3.2.1.22
   H2O + Stachyose -> Galactose + Melitose  (cytosol)
   Genes: 47715_._277_._peg_._1074 or 47715_._277_._peg_._1419 or 47715_._277_._peg_._1696 or 47715_._277_._peg_._1983 or 47715_._277_._peg_._2109 or 47715_._277_._peg_._395

4. melibiose galactohydrolase (rxn00817_c), EC 3.2.1.22
   H2O + Melibiose <-> D-Glucose + Galactose  (cytosol)
   Genes: 47715_._277_._peg_._1074 or 47715_._277_._peg_._1419 or 47715_._277_._peg_._1696 or 47715_._277_._peg_._1983 or 47715_._277_._peg_._2109 or 47715_._277_._peg_._395

5. ATP:D-galactose 1-phosphotransferase (rxn00808_c), EC 2.7.1.6
   ATP + Galactose <-> ADP + H+ + D-Galactose 1-phosphate  (cytosol)
   Genes: 47715_._277_._peg_._2516

6. Raffinose galactohydrolase (rxn00818_c), EC 3.2.1.22
   H2O + Melitose -> Sucrose + Galactose  (cytosol)
   Genes: 47715_._277_._peg_._1074 or 47715_._277_._peg_._1419 or 47715_._277_._peg_._1696 or 47715_._277_._peg_._1983 or 47715_._277_._peg_._2109 or 47715_._277_._peg_._395

7. sucrose glucohydrolase (rxn00575_c), EC 3.2.1.10, 3.2.1.20, 3.2.1.48
   H2O + Sucrose -> D-Glucose + D-Fructose  (cytosol)
   Genes: (47715_._277_._peg_._2703 or 47715_._277_._peg_._415) or (47715_._277_._peg_._1289 or 47715_._277_._peg_._345)

8. Lactose 6-phosphate 6-phosphogalactohydrolase (rxn02332_c), EC 3.2.1.85
   H2O + Lactose-6-phosphate -> beta-D-Glucose + 6-Phospho-D-galactose  (cytosol)
   Genes: 47715_._277_._peg_._2518 or 47715_._277_._peg_._2808

9. D-Galactose 6-phosphate ketol-isomerase (rxn02318_c), EC 5.3.1.26
   6-Phospho-D-galactose <-> D-Tagatose 6-phosphate  (cytosol)
   Genes: 47715_._277_._peg_._2498 or 47715_._277_._peg_._2499

10. UTP:D-Tagatose 6-phosphate 1-phosphotransferase (rxn02316_c), EC 2.7.1.11
   UTP + D-Tagatose 6-phosphate <-> UDP + H+ + D-Tagatose 1,6-biphosphate  (cytosol)
   Genes: 47715_._277_._peg_._1928

11. CTP:D-Tagatose 6-phosphate 1-phosphotransferase (rxn02315_c), EC 2.7.1.11
   CTP + D-Tagatose 6-phosphate <-> H+ + CDP + D-Tagatose 1,6-biphosphate  (cytosol)
   Genes: 47715_._277_._peg_._1928

12. ATP:D-tagatose-6-phosphate 1-phosphotransferase (rxn02314_c), EC 2.7.1.11, 2.7.1.144, 2.7.1.56
   ATP + D-Tagatose 6-phosphate <-> ADP + H+ + D-Tagatose 1,6-biphosphate  (cytosol)
   Genes: ((47715_._277_._peg_._2501 or 47715_._277_._peg_._2790 or 47715_._277_._peg_._443) and 47715_._277_._peg_._1781) or 47715_._277_._peg_._1767 or 47715_._277_._peg_._1928 or 47715_._277_._peg_._2516

13. ITP:D-Tagatose 6-phosphate 1-phosphotransferase (rxn02317_c), EC 2.7.1.11
   ITP + D-Tagatose 6-phosphate <-> H+ + IDP + D-Tagatose 1,6-biphosphate  (cytosol)
   Genes: 47715_._277_._peg_._1928

14. D-tagatose 1,6-bisphosphate D-glyceraldehyde-3-phosphate-lyase (glycerone-phosphate-forming) (rxn00787_c), EC 4.1.2.40
   D-Tagatose 1,6-biphosphate <-> Glycerone-phosphate + Glyceraldehyde3-phosphate  (cytosol)
   Genes: 47715_._277_._peg_._2500 or 47715_._277_._peg_._524

15. rxn03838 (rxn03838_c), EC 3.2.1.22
   H2O + Manninotriose -> Galactose + Melibiose  (cytosol)
   Genes: 47715_._277_._peg_._1074 or 47715_._277_._peg_._1419 or 47715_._277_._peg_._1696 or 47715_._277_._peg_._1983 or 47715_._277_._peg_._2109 or 47715_._277_._peg_._395